Folate biosynthesis in Serratia odorifera
Subsystem of 618.3 (emmamglass/ProbioticsAndWomensHealth), a genome-scale metabolic model of Serratia odorifera. It holds 17 reactions and 23 genes.
The model file names no subsystems; reactions are grouped by the subsystem or pathway that their identifiers have in BiGG, VMH, KEGG or MetaCyc, so a group may be only a fragment of its pathway.
Gene identifiers with a prefix, such as sof:NCTC11214_01322, appear to be sequence matches in KEGG and can belong to other species.

1. Aminodeoxychorismate Synthase, EC 2.6.1.85
   Chorismate + L-Glutamine <-> ADC + L-Glutamate  (cytosol)
   Genes: sof:NCTC11214_01322 or roa:Pd630_LPD03332 or rha:RHA1_ro06665 or sof:NCTC11214_03976 or hco:LOKO_02855

2. 7,8-dihydrofolate synthetase, EC 6.3.2.12, 6.3.2.17
   Dihydropteroate + ATP + L-Glutamate -> Dihydrofolate + ADP + Phosphate + H+  (cytosol)
   Genes: sof:NCTC11214_03339

3. Aminodeoxychorismate Lyase, EC 4.1.3.38
   ADC -> ABEE + Pyruvate + H+  (cytosol)
   Genes: sof:NCTC11214_04913

4. (2-amino-4-hydroxy-7,8-dihydropteridin-6-yl)methyl-diphosphate:4-aminobenzoate 2-amino-4-hydroxydihydropteridine-6-methenyltransferase, EC 2.5.1.15
   ABEE + 2-Amino-4-hydroxy-6-hydroxymethyl-7-8-dihydropteridinediphosphate -> PPi + Dihydropteroate  (cytosol)
   Genes: sof:NCTC11214_01118

5. 2-Amino-4-hydroxy-6-hydroxymethyl-7,8-dihydropteridine:4-, EC 2.5.1.15
   ABEE + 6-hydroxymethyl dihydropterin <-> H2O + Dihydropteroate  (cytosol)
   Genes: sof:NCTC11214_01118

6. Gtp 8,9-Hydrolase, EC 3.5.4.16
   H2O + GTP -> Formamidopyrimidine nucleoside triphosphate + H+  (cytosol)
   Genes: sof:NCTC11214_05372 or sof:NCTC11214_04265 or ruk:A4V00_00365

7. Formamidopyrimidine Nucleoside Triphosphate Amidohydrolase, EC 3.5.4.16
   H2O + Formamidopyrimidine nucleoside triphosphate <-> Formate + 2,5-Diaminopyrimidine nucleoside triphosphate + H+  (cytosol)
   Genes: sof:NCTC11214_05372 or sof:NCTC11214_04265 or ruk:A4V00_00365

8. 2,5-Diaminopyrimidine Nucleoside Triphosphate Mutase, EC 3.5.4.16
   2,5-Diaminopyrimidine nucleoside triphosphate <-> 2,5-Diamino-6-(5'-triphosphoryl-3',4'-trihydroxy-2'-oxopentyl)- amino-4-oxopyrimidine  (cytosol)
   Genes: sof:NCTC11214_05372 or sof:NCTC11214_04265 or ruk:A4V00_00365

9. 2-Amino-4-Hydroxy-6-(Erythro-1,2,3-Trihydroxypropyl) Dihydropteridine Triphosphate Hydrolase, EC 3.5.4.16
   2,5-Diamino-6-(5'-triphosphoryl-3',4'-trihydroxy-2'-oxopentyl)- amino-4-oxopyrimidine -> 7,8-Dihydroneopterin 3'-triphosphate + H2O  (cytosol)
   Genes: sof:NCTC11214_05372 or sof:NCTC11214_04265 or ruk:A4V00_00365

10. Dihydroneopterin triphosphate pyrophosphatase, EC 3.6.1.-, 3.6.1.67
   H2O + 7,8-Dihydroneopterin 3'-triphosphate -> Dihydroneopterin phosphate + PPi + H+  (cytosol)
   Genes: sof:NCTC11214_04085

11. 2-Amino-4-Hydroxy-6-(Erythro-1,2,3-Trihydroxypropyl) Dihydropteridine Triphosphate Phosphohydrolase (Alkaline Optimum), EC 3.1.3.1
   3 H2O + 7,8-Dihydroneopterin 3'-triphosphate -> Dihydroneopterin + 3 Phosphate + 2 H+  (cytosol)
   Genes: bba:Bd3653 or llm:llmg_1854

12. Dihydroneopterin Aldolase, EC 4.1.2.25
   Dihydroneopterin <-> Glycolaldehyde + 6-hydroxymethyl dihydropterin  (cytosol)
   Genes: sof:NCTC11214_02388 or pbf:CFX0092_A3388

13. 2-amino-4-hydroxy-6-hydroxymethyldihydropteridine diphosphokinase, EC 2.7.6.3
   6-hydroxymethyl dihydropterin + ATP <-> 2-Amino-4-hydroxy-6-hydroxymethyl-7-8-dihydropteridinediphosphate + AMP + 2 H+  (cytosol)
   Genes: serf:L085_08020

14. 2-Amino-4-Hydroxy-6-(Erythro-1,2,3-Trihydroxypropyl) Dihydropteridine Triphosphate Lyase, EC 4.2.3.12
   7,8-Dihydroneopterin 3'-triphosphate <-> 6-Pyruvoyltetrahydropterin + Triphosphate  (cytosol)
   Genes: sof:NCTC11214_00694

15. 7,8-Dihydroneopterin 3'-Triphosphate Acetaldehyde-Lyase (6-Carboxy-5,6,7,8-Tetrahydropterin And Triphosphate-Forming), EC 4.1.2.50
   H2O + 7,8-Dihydroneopterin 3'-triphosphate <-> 2-amino-4-oxo-3,4,5,6,7,8-hexahydropteridine-6-carboxylate + H+ + Acetaldehyde + Triphosphate  (cytosol)
   Genes: sof:NCTC11214_00694

16. 7-carboxy-7-carbaguanine:ammonia ligase (ADP-forming), EC 6.3.4.20
   2-amino-4-oxo-4,7-dihydro-3H-pyrrolo[2,3-d]pyrimidine-5-carboxylate + ATP + NH3 -> 7-Cyano-7-deazaguanine + H2O + ADP + Phosphate + H+  (cytosol)
   Genes: sof:NCTC11214_00395 or sof:NCTC11214_00074

17. Molybdenum Cofactor Biosynthesis Protein 1, EC 4.1.99.18
   H2O + GTP -> 8-amino-2,12,12-trihydroxy-4,4a,5a,6,9,10,11,11a,12,12a-decahydro-[1,3,2]dioxaphosphinino[4',5':5,6]pyrano[3,2-g]pteridine 2-oxide + PPi + H+  (cytosol)
   Genes: mzi:HWN40_10665 or serm:CLM71_06050 or mtuh:I917_06110